Citric acid cycle in Staphylococcus aureus A5937
Subsystem of AGORA2 Staphylococcus aureus A5937, a genome-scale metabolic model of Staphylococcus aureus A5937, version 2.01. It holds 21 reactions and 21 genes.

1. aconitase (half-reaction A, Citrate hydro-lyase) (ACONTa), EC 4.2.1.3
   Citrate ⇌ cis-Aconitate + H2O  (cytosol)
   Genes: unknown gene and SAFG_RS13370

2. aconitase (half-reaction B, Isocitrate hydro-lyase) (ACONTb), EC 4.2.1.3
   cis-Aconitate + H2O ⇌ Isocitrate  (cytosol)
   Genes: SAFG_RS13370 and unknown gene

3. isocitrate dehydrogenase NAD irreversible (ICDHxi)
   Isocitrate + NAD+ → 2-Oxoglutarate + CO2 + NADH  (cytosol)

4. 2-oxoglutarate synthase (rev) (OOR2r), EC 1.2.7.3
   CO2 + Reduced ferredoxin + Succinyl-CoA ⇌ 2-Oxoglutarate + CoA + Oxidized ferredoxin + H+  (cytosol)
   Genes: SAFG_RS13660 or SAFG_RS13655

5. 2-oxoglutarate dehydrogenase (r0163c), EC 1.2.4.2
   2-Oxoglutarate + H+ + Thiamine diphosphate → 3-Carboxy-1-hydroxypropyl-ThPP + CO2  (cytosol)
   Genes: 553565.3.1381_11.peg or 553565.3.1382_12.peg

6. 3-Carboxy-1-hydroxypropyl-ThPP:lipoamide (3CARLPDH), EC 1.2.4.2
   3-Carboxy-1-hydroxypropyl-ThPP + lipoamide ⇌ S-Succinyldihydrolipoamide + Thiamine diphosphate  (cytosol)
   Genes: 553565.3.1381_11.peg or 553565.3.1382_12.peg

7. Isocitrate Dehydrogenase (NADP) (ICDHy), EC 1.1.1.42
   Isocitrate + NADP+ → 2-Oxoglutarate + CO2 + NADPH  (cytosol)
   Genes: 553565.3.866_7.peg

8. Oxaloacetate synthase, reversible (OAASr), EC 2.3.3.1, 2.3.3.3, 4.1.3.7
   Citrate + CoA + H+ ⇌ Acetyl-CoA + H2O + Oxaloacetate  (cytosol)
   Genes: 553565.3.867.peg

9. Malate Dehydrogenase (MDH), EC 1.1.1.299, 1.1.1.37
   L-malate + NAD+ ⇌ H+ + NADH + Oxaloacetate  (cytosol)
   Genes: 553565.3.2560_38.peg

10. phosphoenolpyruvate carboxykinase (PPCK), EC 4.1.1.49
   ATP + Oxaloacetate → ADP + CO2 + Phosphoenolpyruvate  (cytosol)
   Genes: 553565.3.960_20.peg

11. succinate dehyrdogenase (SUCD4), EC 1.3.99.1
   FADH2 + Ubiquinone-8 ⇌ FAD + Ubiquinol-8  (cytosol)
   Genes: (SAFG_RS14360 and SAFG_RS14355) or SAFG_RS14365

12. fumarate reductase (FRD7), EC 1.3.99.1
   Fumarate + Ubiquinol-8 → Ubiquinone-8 + Succinate  (cytosol)

13. succinate dehydrogenase (SUCD1), EC 1.3.5.2
   FAD + Succinate ⇌ FADH2 + Fumarate  (cytosol)
   Genes: SAFG_RS14355 and SAFG_RS14360 and SAFG_RS14365

14. Fumarase (FUM), EC 4.2.1.2
   Fumarate + H2O ⇌ L-malate  (cytosol)
   Genes: 553565.3.103_36.peg

15. (S)-Malate:FAD oxidoreductase, irreversible (MALFADOi)
   FAD + L-malate → FADH2 + Oxaloacetate  (cytosol)
   Genes: SAFG_RS16155 or SAFG_RS08220

16. Malate dehydrogenase (ubiquinone 8 as acceptor) (MDH2), EC 1.1.5.4
   L-malate + Ubiquinone-8 → Oxaloacetate + Ubiquinol-8  (cytosol)
   Genes: 553565.3.2036_40.peg

17. Malate dehydrogenase (menaquinone 8 as acceptor) (MDH3), EC 1.1.5.4
   L-malate + Menaquinone 8 → Menaquinol 8 + Oxaloacetate  (cytosol)
   Genes: 553565.3.2036_40.peg

18. succinate dehydrogenase (irreversible) (SUCDi), EC 1.3.5.2
   Ubiquinone-8 + Succinate → Fumarate + Ubiquinol-8  (cytosol)
   Genes: 553565.3.1654_28.peg or 553565.3.1655_27.peg or 553565.3.1656_32.peg

19. succinate dehydrogenase (irreversible) (menaquinone8) (SUCDimq)
   Menaquinone 8 + Succinate → Fumarate + Menaquinol 8  (cytosol)
   Genes: 553565.3.1654_28.peg or 553565.3.1655_27.peg or 553565.3.1656_32.peg

20. succinyl-CoA synthetase (ADP-forming) (SUCOAS), EC 6.2.1.5
   ATP + CoA + Succinate ⇌ ADP + phosphate + Succinyl-CoA  (cytosol)
   Genes: 553565.3.1553_20.peg or 553565.3.1554_21.peg

21. succinyl-CoA:enzyme N6-(dihydrolipoyl)lysine S-succinyltransferase, irreversible (r0556ci)
   dihydrolipoamide + Succinyl-CoA → S-Succinyldihydrolipoamide + CoA  (cytosol)
   Genes: 553565.3.1381_11.peg or 553565.3.1382_12.peg